Pantothenate and CoA biosynthesis in Dehalococcoides mccartyi DCMB5
Subsystem of Path2Models BMID000000142262, a genome-scale metabolic model of Dehalococcoides mccartyi DCMB5. It holds 18 reactions and 13 genes.
The model assigns no subsystems; reactions are grouped by the KEGG pathway of their KEGG reaction, so a group may be only a fragment of its pathway. Arrows are two-way because the pipeline did not curate directions.

1. pyruvate:pyruvate acetaldehydetransferase (decarboxylating) (MNXR392_i), EC 2.2.1.6, 4.1.3.18
   H(+) + 2 pyruvate ⇌ CO(2) + 2-acetyllactate  (intracellular)
   Genes: dcmb_799 or dcmb_800

2. 2,3-Dihydroxy-3-methylbutanoate:NADP+ oxidoreductase (isomerizing) (MNXR3145_i), EC 1.1.1.86
   H(+) + 2-acetyllactate + NADPH ⇌ NADP(+) + 2,3-dihydroxy-3-methylbutanoate  (intracellular)
   Genes: dcmb_798

3. 2,3-Dihydroxy-3-methylbutanoate hydro-lyase (MNXR1535_i), EC 4.2.1.9
   2,3-dihydroxy-3-methylbutanoate ⇌ H2O + 3-methyl-2-oxobutanoate  (intracellular)
   Genes: dcmb_801

4. L-Valine:2-oxoglutarate aminotransferase (MNXR32586_i), EC 2.6.1.42, 2.6.1.6
   3-methyl-2-oxobutanoate + L-glutamate ⇌ L-valine zwitterion + 2-oxoglutarate  (intracellular)
   Genes: dcmb_9

5. 5,10-Methylenetetrahydrofolate:3-methyl-2-oxobutanoate hydroxymethyltransferase (MNXR3626_i), EC 2.1.2.11
   (6R)-5,10-methylenetetrahydrofolate + H2O + 3-methyl-2-oxobutanoate ⇌ (6S)-5,6,7,8-tetrahydrofolate + 2-dehydropantoate  (intracellular)
   Genes: dcmb_770

6. L-aspartate 1-carboxy-lyase (beta-alanine-forming) (MNXR855_i), EC 4.1.1.11, 4.1.1.15
   H(+) + L-aspartate(1-) ⇌ CO(2) + beta-alanine zwitterion  (intracellular)
   Genes: dcmb_769

7. (R)-Pantoate:beta-alanine ligase (AMP-forming) (MNXR4088_i), EC 6.3.2.1
   H(+) + diphosphate(3-) + AMP + (R)-pantothenate ⇌ beta-alanine zwitterion + ATP + (R)-pantoate  (intracellular)
   Genes: dcmb_771

8. Pantothenate amidohydrolase (MNXR6078_i), EC 3.5.1.22
   H2O + (R)-pantothenate ⇌ beta-alanine zwitterion + (R)-pantoate  (intracellular)
   Genes: dcmb_771

9. N-[(R)-4'-Phosphopantothenoyl]-L-cysteine carboxy-lyase (MNXR4382_i), EC 4.1.1.36
   H(+) + N-[(R)-4-phosphonatopantothenoyl]-L-cysteinate ⇌ CO(2) + D-pantetheine 4'-phosphate  (intracellular)
   Genes: dcmb_441

10. ATP:pantothenate 4'-phosphotransferase (MNXR5843_i), EC 2.7.1.33, 2.7.1.34
   H(+) + D-pantetheine 4'-phosphate + ADP ⇌ pantetheine + ATP  (intracellular)
   Genes: dcmb_440

11. ATP:pantetheine-4'-phosphate adenylyltransferase (MNXR4514_i), EC 2.7.7.3
   H(+) + ATP + D-pantetheine 4'-phosphate ⇌ diphosphate(3-) + 3'-dephospho-CoA(2-)  (intracellular)
   Genes: dcmb_193

12. ATP:dephospho-CoA 3'-phosphotransferase (MNXR1772_i), EC 2.7.1.24
   H(+) + CoA + ADP ⇌ ATP + 3'-dephospho-CoA(2-)  (intracellular)
   Genes: dcmb_1182

13. Dephospho-CoA nucleotidohydrolase (MNXR1773_i), EC 3.6.1.9
   H2O + 3'-dephospho-CoA(2-) ⇌ 2 H(+) + AMP + D-pantetheine 4'-phosphate  (intracellular)
   Genes: dcmb_193

14. (R)-4'-Phosphopantothenate:L-cysteine ligase (MNXR4401_i), EC 6.3.2.5
   H(+) + diphosphate(3-) + AMP + N-[(R)-4-phosphonatopantothenoyl]-L-cysteinate ⇌ ATP + (R)-4'-phosphopantothenate + L-cysteine zwitterion  (intracellular)
   Genes: dcmb_441

15. (R)-4'-Phosphopantothenate:L-cysteine ligase (MNXR4400_i), EC 6.3.2.5
   (R)-4'-phosphopantothenate + L-cysteine zwitterion + CTP(3-) ⇌ H(+) + diphosphate(3-) + CMP + N-[(R)-4-phosphonatopantothenoyl]-L-cysteinate  (intracellular)
   Genes: dcmb_441

16. ATP:pantothenate 4'-phosphotransferase (MNXR15661_i), EC 2.7.1.33
   H(+) + N-[(R)-4-phosphonatopantothenoyl]-L-cysteinate + ADP ⇌ ATP + N-[(R)-pantothenoyl]-L-cysteinate  (intracellular)
   Genes: dcmb_440

17. ATP:pantothenate 4'-phosphotransferase (MNXR4362_i), EC 2.7.1.33
   H(+) + (R)-4'-phosphopantothenate + ADP ⇌ ATP + (R)-pantothenate  (intracellular)
   Genes: dcmb_440

18. CoA:apo-[acyl-carrier-protein] pantetheinephosphotransferase (MNXR35618_i), EC 2.7.8.-, 2.7.8.7
   CoA + apo-[acyl-carrier protein] ⇌ adenosine 3',5'-bisphosphate + holo-[acyl-carrier protein]  (intracellular)
   Genes: dcmb_456

Genes: dcmb_9, dcmb_801, dcmb_799, dcmb_800, dcmb_771, dcmb_769, dcmb_1182, dcmb_456, dcmb_440, dcmb_441, dcmb_770, dcmb_798, dcmb_193